# Cardiolipin Biosynthesis CL(10:0/17:0/i-18:0/24:0) (SMP0178540)

Organism: Homo sapiens
Category: Metabolite Pathway / Metabolic

## Summary
Cardiolipin (CL) is an important component of the inner mitochondrial membrane where it constitutes about 20% of the total lipid composition. It is essential for the optimal function of numerous enzymes that are involved in mitochondrial energy metabolism (Wikipedia). Cardiolipin biosynthesis occurs mainly in the mitochondria, but there also exists an alternative synthesis route for CDP-diacylglycerol that takes place in the endoplasmic reticulum. This second route may supplement this pathway. All membrane-localized enzymes are coloured dark green in the image. First, dihydroxyacetone phosphate (or glycerone phosphate) from glycolysis is used by the cytosolic enzyme glycerol-3-phosphate dehydrogenase [NAD(+)] to synthesize sn-glycerol 3-phosphate. Second, the mitochondrial outer membrane enzyme glycerol-3-phosphate acyltransferase esterifies an acyl-group to the sn-1 position of sn-glycerol 3-phosphate to form 1-acyl-sn-glycerol 3-phosphate (lysophosphatidic acid or LPA). Third, the enzyme 1-acyl-sn-glycerol-3-phosphate acyltransferase converts LPA into phosphatidic acid (PA or 1,2-diacyl-sn-glycerol 3-phosphate) by esterifying an acyl-group to the sn-2 position of the glycerol backbone. PA is then transferred to the inner mitochondrial membrane to continue cardiolipin synthesis. Fourth, magnesium-dependent phosphatidate cytidylyltransferase catalyzes the conversion of PA into CDP-diacylglycerol. Fifth, CDP-diacylglycerol--glycerol-3-phosphate 3-phosphatidyltransferase synthesizes phosphatidylglycerophosphate (PGP). Sixth, phosphatidylglycerophosphatase and protein-tyrosine phosphatase dephosphorylates PGP to form phosphatidylglycerol (PG). Last, cardiolipin synthase catalyzes the synthesis of cardiolipin by transferring a phosphatidyl group from a second CDP-diacylglycerol to PG. It requires a divalent metal cation cofactor.

## Reactions among these elements
1. Dihydroxyacetone phosphate + NADH => Glycerol 3-phosphate + NAD; catalyst: Glycerol-3-phosphate dehydrogenase [NAD(+)], cytoplasmic (GPD1)
2. Decanoyl-CoA + Glycerol 3-phosphate => Coenzyme A + LysoPA(10:0/0:0); catalyst: Glycerol-3-phosphate acyltransferase (GPAM), glycerol-3-phosphate acyltransferase
3. LysoPA(10:0/0:0) + Heptadecanoyl-CoA => Coenzyme A + PA(10:0/17:0); catalyst: 1-Acyl-sn-glycerol-3-phosphate acyltransferase epsilon

## Proteins
Glycerol-3-phosphate dehydrogenase [NAD(+)], cytoplasmic (GPD1, P21695); 1-Acyl-sn-glycerol-3-phosphate acyltransferase epsilon (AGPAT5, Q9NUQ2); Phosphatidate cytidylyltransferase 2 (CDS2, O95674); CDP-diacylglycerol--glycerol-3-phosphate 3-phosphatidyltransferase, mitochondrial (PGS1, Q32NB8); Phosphatidylglycerophosphatase and protein-tyrosine phosphatase 1 (PTPMT1, Q8WUK0)

## Metabolites
Cytidine monophosphate; Cytidine triphosphate; Decanoyl-CoA; Dihydroxyacetone phosphate; Glycerol 3-phosphate; Heptadecanoyl-CoA; LysoPA(10:0/0:0); NAD; NADH; PA(10:0/17:0); PG(16:0/16:0)

## References
PMID 16678169, PMID 21173190, PMID 22409430, PMID 18238778, PMID 16460752, PMID 24549054, PMID 7772607, PMID 14702039, PMID 17974005